Glutamate metabolism in Escherichia coli O104 H4 str 11 04080
Subsystem of AGORA2 Escherichia coli O104 H4 str 11 04080, a genome-scale metabolic model of Escherichia coli O104 H4 str 11 04080, version 2.01. It holds 13 reactions and 23 genes.

reaction | equation | compartment | EC | gene rule | PMID
GLUHL: D-Glutamate hydro-lyase (cyclizing) | D-Glutamate <-> 5-Oxo-D-proline + H2O | cytosol | - | BAE59_RS27165 | -
GLUR: glutamate racemase | D-Glutamate <-> L-glutamate | cytosol | 5.1.1.3 | 1240776.3.2068.peg | -
ABTAr: 4-aminobutyrate transaminase | 4-Aminobutanoate + 2-Oxoglutarate <-> L-glutamate + Succinic semialdehyde | cytosol | 2.6.1.19 | BAE59_RS27365 or BAE59_RS09115 | -
ALATA_L: L-Alanine Transaminase | 2-Oxoglutarate + L-alanine <-> L-glutamate + Pyruvate | cytosol | 2.6.1.2 | 1240776.3.5086.peg | -
G1PT: ATP:L-glutamate 1-phosphotransferase | ATP + L-glutamate + H+ <-> ADP + L-Glutamyl 1-phosphate | cytosol | - | BAE59_RS02515 or WP_000111269.1 | -
GLNS: Glutamine Synthetase | ATP + L-glutamate + Ammonium -> ADP + L-glutamine + H+ + phosphate | cytosol | 6.3.1.2 | 1240776.3.1958_18.peg | -
GLUN: glutaminase | L-glutamine + H2O -> L-glutamate + Ammonium | cytosol | 1.4.1.13, 1.4.7.1, 3.5.1.2, 3.5.1.38, 4.3.3.6, 6.3.4.2, 6.3.5.2, 6.3.5.4, 6.3.5.5 | 1240776.3.3125.peg or 1240776.3.3463.peg | -
GLUDC: Glutamate Decarboxylase | L-glutamate + H+ -> 4-Aminobutanoate + CO2 | cytosol | 4.1.1.15 | (BAE59_RS06130 or BAE59_RS17020) or (WP_001295380.1 or WP_000978647.1) | -
GLUDy: glutamate dehydrogenase (NADP) | L-glutamate + H2O + NADP+ <-> 2-Oxoglutarate + H+ + NADPH + Ammonium | cytosol | 1.4.1.4 | 1240776.3.4446_8.peg | -
GLUOX: L-Glutamate:NADP+ oxidoreductase (transaminating) | 2 L-glutamate + NADP+ <-> 2-Oxoglutarate + L-glutamine + H+ + NADPH | cytosol | 1.4.1.13 | (BAE59_RS04490 or BAE59_RS27225) and BAE59_RS04485 | -
GLUSx: glutamate synthase (NADH2) | 2-Oxoglutarate + L-glutamine + H+ + NADH -> 2 L-glutamate + NAD+ | cytosol | 1.4.1.13 | 1240776.3.485_2.peg or 1240776.3.5278_2.peg or 1240776.3.937_1.peg or 1240776.3.938_2.peg | -
P5CD: 1-pyrroline-5-carboxylate dehydrogenase | 1-Pyrroline-5-carboxylate + 2 H2O + NAD+ -> L-glutamate + H+ + NADH | cytosol | 1.5.1.12 | BAE59_RS20740 | -
PUTA3: 1-pyrroline-5-carboxylate dehydrogenase | L-Glutamate 5-semialdehyde + H2O + NAD+ -> L-glutamate + 2 H+ + NADH | cytosol | 1.5.1.12 | BAE59_RS20740 | -

Genes: BAE59_RS27365, BAE59_RS09115, 1240776.3.5086.peg, BAE59_RS02515, WP_000111269.1, 1240776.3.1958_18.peg, BAE59_RS06130, BAE59_RS17020, WP_001295380.1, WP_000978647.1, 1240776.3.4446_8.peg, BAE59_RS27165, 1240776.3.3125.peg, 1240776.3.3463.peg, BAE59_RS04490, BAE59_RS27225, BAE59_RS04485, 1240776.3.2068.peg, 1240776.3.485_2.peg, 1240776.3.5278_2.peg, 1240776.3.937_1.peg, 1240776.3.938_2.peg, BAE59_RS20740